Pathway: Nitrogen cycle - Halocella sp. SP3-1
KEGG pathway hals01310
Organism: Halocella sp. SP3-1 (Prokaryotes > Bacteria > Clostridia > Halocella)
Projected from a reference pathway through KEGG orthologs, so not all of it need apply to this organism.
Class: Pathway map

This map is essentially the same as map00910 Nitrogen metabolism, but an emphasis here is how chemical compounds are transformed as a biogeochemical cycle and how different microorganisms are involved in specific transformation processes represented by KEGG module M numbers. They include: nitrogen fixation of converting atmospheric nitrogen to ammonia by diazotrophs, such as Rhizobium and Klebsiella, nitrification or oxidation of ammonia to nitrite and nitrate by denitrifying bacteria, such as Nitrosospira, denitrification or reduction of nitrate ultimately to molecular nitrogen by denitrifying bacteria, such as Pseudomonas, dissimilatory nitrate reduction from nitrate to ammonia by many bacteria including Enterobacteria, and annamox or anaerobic ammonium oxidation for conversion of nitrite and ammonium ion directly to molecular nitrogen by certain Planctomycetota. In the nitrogen cycle, eukaryotes are involved only in the energy-consuming assimilatory nitrate reduction. More details of organism groups responsible for each transformation step can be viewed from Taxonomy mapping.

Reactions:
  Nitrogen => Ammonia. 16 ATP + Nitrogen + 8 Reduced ferredoxin + 8 H+ + 16 H2O <=> 16 Orthophosphate + 16 ADP + 8 Oxidized ferredoxin + 2 Ammonia + Hydrogen (R05185, EC 1.18.6.1). Catalysed by nitrogenase molybdenum-iron protein alpha chain: nifD (D7D81_06080); nitrogenase iron protein NifH: nifH (D7D81_06065); nitrogenase molybdenum-iron protein beta chain: nifK (D7D81_06085).

Modules complete in this genome:
  Nitrogen fixation, nitrogen => ammonia (M00175)
